Path2Models BMID000000140933: Tetracycline biosynthesis
Organism: Mycobacterium tuberculosis (strain F11)
1 reaction and 3 genes.
The model assigns no subsystems; reactions are grouped by the KEGG pathway of their KEGG reaction, so a group may be only a fragment of its pathway. Arrows are two-way because the pipeline did not curate directions.

- H(+) + malonyl-CoA(5-) + ADP + phosphate ⇌ acetyl-CoA(4-) + ATP + bicarbonate in the intracellular. Acetyl-CoA:carbon-dioxide ligase (ADP-forming) (EC 6.4.1.2), encoded by TBFG_10922 or TBFG_12523 or TBFG_13314.

Genes: TBFG_10922, TBFG_12523, TBFG_13314